Inositol phosphate metabolism in an organism or community that the file does not name
Subsystem of Methylocella (SergioBordel/ModelsMethanotrophs), a genome-scale metabolic model of an organism or community that the file does not name. It holds 5 reactions and 3 genes.
The model file names no subsystems; reactions are grouped by the subsystem or pathway that their identifiers have in BiGG, VMH, KEGG or MetaCyc, so a group may be only a fragment of its pathway.

reaction | equation | compartment | EC | gene rule | PMID
1D myo Inositol 1 phosphate phosphohydrolase | H2O + Inositol 1-phosphate => Phosphate + L-Inositol | cytosol_0 | 3.1.3.25 | 6666666_._455589_._peg_._4285 | -
1-phosphatidyl-1D-myo-inositol-3,4-bisphosphate 4-phosphohydrolase | H2O + 1-Phosphatidyl-1D-myo-inositol 3,4-bisphosphate <=> Phosphate + H+ + 1-Phosphatidyl-1D-myo-inositol 3-phosphate | cytosol_0 | 3.1.3.66 | 6666666_._455589_._peg_._1884 | -
D-myo-Inositol-3,4-bisphosphate 4-phosphohydrolase | H2O + Inositol 3,4-bisphosphate <=> Phosphate + 2 H+ + Inositol 3-phosphate | cytosol_0 | 3.1.3.66 | - | -
myo inositol hexakisphosphate 4 phosphohydrolase | H2O + Phytate <=> Phosphate + H+ + Inositol 1,2,3,5,6-pentakisphosphate | cytosol_0 | 3.1.3.26, 3.1.3.62 | 6666666_._455589_._peg_._2043 | -
1D myo Inositol 4 phosphate phosphohydrolase | H2O + Inositol 4-phosphate => Phosphate + L-Inositol | cytosol_0 | 3.1.3.25 | 6666666_._455589_._peg_._4285 | -

Genes: 6666666_._455589_._peg_._4285, 6666666_._455589_._peg_._1884, 6666666_._455589_._peg_._2043